Pathway: Biosynthesis of secondary metabolites - Klebsiella sp. X13 (part 2 of 3)
KEGG pathway rao01110
Organism: Klebsiella sp. X13 (Prokaryotes > Bacteria > Enterobacteria > Klebsiella)
Projected from a reference pathway through KEGG orthologs, so not all of it need apply to this organism.

dTDP-L-Rha biosynthesis, Glc-1P => dTDP-L-Rha (module M00793, complete in this genome)
2) dTDP-glucose <=> dTDP-4-oxo-6-deoxy-D-glucose. dTDP-glucose <=> dTDP-4-oxo-6-deoxy-D-glucose + H2O (R06513, EC 4.2.1.46). Catalysed by dTDP-glucose 4,6-dehydratase: rfbB (DSD31_08495).
3) dTDP-4-oxo-6-deoxy-D-glucose <=> dTDP-4-dehydro-beta-L-rhamnose (R06514, EC 5.1.3.13). Catalysed by dTDP-4-dehydrorhamnose 3,5-epimerase: rfbC (DSD31_08510).
4) dTDP-4-dehydro-beta-L-rhamnose <=> dTDP-L-rhamnose. dTDP-L-rhamnose + NADP+ <=> dTDP-4-dehydro-beta-L-rhamnose + NADPH + H+ (R02777, EC 1.1.1.133). Catalysed by dTDP-4-dehydrorhamnose reductase: DSD31_08505.

Phenylalanine biosynthesis, chorismate => phenylpyruvate => phenylalanine (module M00024, complete in this genome)
1) Chorismate <=> Prephenate (R01715, EC 5.4.99.5). Catalysed by chorismate mutase / prephenate dehydratase: DSD31_06240; chorismate mutase / prephenate dehydrogenase: DSD31_06230.
2) Prephenate <=> Phenylpyruvate. Prephenate <=> Phenylpyruvate + H2O + CO2 (R01373, EC 4.2.1.51, 4.2.1.91). Catalysed by cyclohexadienyl dehydratase: DSD31_05835; chorismate mutase / prephenate dehydratase: DSD31_06240.
3) Phenylpyruvate <=> L-Phenylalanine. L-Phenylalanine + 2-Oxoglutarate <=> Phenylpyruvate + L-Glutamate (R00694, EC 2.6.1.1, 2.6.1.57, 2.6.1.9). Catalysed by aspartate aminotransferase: DSD31_16745; histidinol-phosphate aminotransferase: DSD31_08560; aromatic-amino-acid transaminase: DSD31_19245, DSD31_24145.

Cysteine biosynthesis, serine => cysteine (module M00021, complete in this genome)
1) L-Serine <=> O-Acetyl-L-serine. L-Serine + Acetyl-CoA <=> O-Acetyl-L-serine + CoA (R00586, EC 2.3.1.30). Catalysed by serine O-acetyltransferase: DSD31_00795.
2) O-Acetyl-L-serine + Hydrogen sulfide <=> L-Cysteine. O-Acetyl-L-serine + Hydrogen sulfide <=> L-Cysteine + Acetate (R00897, EC 2.5.1.47). Catalysed by cysteine synthase: DSD31_19745.

C10-C20 isoprenoid biosynthesis, bacteria (module M00364, complete in this genome)
1) Dimethylallyl diphosphate + Isopentenyl diphosphate <=> Geranyl diphosphate. Dimethylallyl diphosphate + Isopentenyl diphosphate <=> Diphosphate + Geranyl diphosphate (R01658, EC 2.5.1.1). Catalysed by farnesyl diphosphate synthase: DSD31_19940.
2) Geranyl diphosphate + Isopentenyl diphosphate <=> trans,trans-Farnesyl diphosphate. Geranyl diphosphate + Isopentenyl diphosphate <=> Diphosphate + trans,trans-Farnesyl diphosphate (R02003, EC 2.5.1.10). Catalysed by farnesyl diphosphate synthase: DSD31_19940.
3) trans,trans-Farnesyl diphosphate + Isopentenyl diphosphate <=> Geranylgeranyl diphosphate. Reaction R02061. No gene is listed for this step.

Lysine biosynthesis, DAP aminotransferase pathway, aspartate => lysine (module M00527, partly present)
1) L-Aspartate <=> 4-Phospho-L-aspartate. Reaction R00480 (lysC, DSD31_21885, DSD31_25185), as in step 1 of module M00018.
2) 4-Phospho-L-aspartate <=> L-Aspartate 4-semialdehyde. Reaction R02291 (asd), as in step 2 of module M00018.
3) L-Aspartate 4-semialdehyde <=> (2S,4S)-4-Hydroxy-2,3,4,5-tetrahydrodipicolinate. L-Aspartate 4-semialdehyde + Pyruvate <=> (2S,4S)-4-Hydroxy-2,3,4,5-tetrahydrodipicolinate + H2O (R10147, EC 4.3.3.7). Catalysed by 4-hydroxy-tetrahydrodipicolinate synthase: DSD31_06800, DSD31_14545.
4) (2S,4S)-4-Hydroxy-2,3,4,5-tetrahydrodipicolinate <=> 2,3,4,5-Tetrahydrodipicolinate. 2,3,4,5-Tetrahydrodipicolinate + NAD+ + H2O <=> (2S,4S)-4-Hydroxy-2,3,4,5-tetrahydrodipicolinate + NADH + H+ (R04198, EC 1.17.1.8). Catalysed by 4-hydroxy-tetrahydrodipicolinate reductase: DSD31_21715. Alternatively: 2,3,4,5-Tetrahydrodipicolinate + NADP+ + H2O <=> (2S,4S)-4-Hydroxy-2,3,4,5-tetrahydrodipicolinate + NADPH + H+ (R04199, EC 1.17.1.8). Catalysed by 4-hydroxy-tetrahydrodipicolinate reductase: DSD31_21715.
5) 2,3,4,5-Tetrahydrodipicolinate <=> LL-2,6-Diaminoheptanedioate. Reaction R07613. No gene is listed for this step.
6) LL-2,6-Diaminoheptanedioate <=> meso-2,6-Diaminoheptanedioate (R02735, EC 5.1.1.7). Catalysed by diaminopimelate epimerase: DSD31_24840.
7) meso-2,6-Diaminoheptanedioate <=> L-Lysine. meso-2,6-Diaminoheptanedioate <=> L-Lysine + CO2 (R00451, EC 4.1.1.20). Catalysed by diaminopimelate decarboxylase: DSD31_04780.

Ornithine-ammonia cycle (module M00978, partly present)
1) Ammonia <=> L-Glutamine. ATP + L-Glutamate + Ammonia <=> ADP + Orthophosphate + L-Glutamine (R00253, EC 6.3.1.2). Catalysed by glutamine synthetase: DSD31_25490.
2) L-Glutamine <=> Carbamoyl phosphate. 2 ATP + L-Glutamine + HCO3- + H2O <=> 2 ADP + Orthophosphate + L-Glutamate + Carbamoyl phosphate (R00575, EC 6.3.5.5). Catalysed by carbamoyl-phosphate synthase large subunit: DSD31_21705; carbamoyl-phosphate synthase small subunit: DSD31_21710.
3) Carbamoyl phosphate <=> L-Citrulline. Carbamoyl phosphate + L-Ornithine <=> Orthophosphate + L-Citrulline (R01398, EC 2.1.3.3). Catalysed by ornithine carbamoyltransferase: argF (DSD31_16505), argF (DSD31_23085).
4) L-Citrulline <=> N-(L-Arginino)succinate. ATP + L-Citrulline + L-Aspartate <=> AMP + Diphosphate + N-(L-Arginino)succinate (R01954, EC 6.3.4.5). Catalysed by argininosuccinate synthase: DSD31_02930.
5) N-(L-Arginino)succinate <=> L-Arginine. N-(L-Arginino)succinate <=> Fumarate + L-Arginine (R01086, EC 4.3.2.1). Catalysed by argininosuccinate lyase: DSD31_25120.
6) L-Arginine <=> CO2 + Ammonia. Reaction R13308. No gene is listed for this step.

Trehalose biosynthesis, D-glucose-1P => trehalose (module M00565, partly present)
1) D-Glucose 1-phosphate <=> ADP-glucose. ATP + D-Glucose 1-phosphate <=> Diphosphate + ADP-glucose (R00948, EC 2.7.7.27). Catalysed by glucose-1-phosphate adenylyltransferase: glgC (DSD31_01795).
2) ADP-glucose <=> Amylose. ADP-glucose + Amylose <=> ADP + Amylose (R02421, EC 2.4.1.21). Catalysed by starch synthase: DSD31_01800.
3) Amylose <=> Starch (R02110, EC 2.4.1.18). Catalysed by 1,4-alpha-glucan branching enzyme: glgB (DSD31_01785).
4) Starch <=> Maltodextrin. Reaction R11261. No gene is listed for this step.
5) Maltodextrin <=> 1-alpha-D-[(1->4)-alpha-D-Glucosyl](n-1)-alpha-D-glucopyranoside. Reaction R01824. No gene is listed for this step.
6) 1-alpha-D-[(1->4)-alpha-D-Glucosyl](n-1)-alpha-D-glucopyranoside <=> alpha,alpha-Trehalose. Reaction R11256. No gene is listed for this step.

Further reactions
* 3-Oxo-OPC8-CoA <=> OPC6-CoA. OPC6-CoA + Acetyl-CoA <=> CoA + 3-Oxo-OPC8-CoA (R07891, EC 2.3.1.16). Catalysed by acetyl-CoA acyltransferase: fadI (DSD31_07220), fadA (DSD31_24680).
* 3-Oxo-OPC6-CoA <=> OPC4-CoA. OPC4-CoA + Acetyl-CoA <=> CoA + 3-Oxo-OPC6-CoA (R07895, EC 2.3.1.16). Catalysed by acetyl-CoA acyltransferase: fadI, fadA.
* 3-Oxo-OPC4-CoA <=> (+)-7-Isojasmonic acid CoA. (+)-7-Isojasmonic acid CoA + Acetyl-CoA <=> CoA + 3-Oxo-OPC4-CoA (R07899, EC 2.3.1.16). Catalysed by acetyl-CoA acyltransferase: fadI, fadA.
* Acetyl-CoA <=> Acetoacetyl-CoA. 2 Acetyl-CoA <=> CoA + Acetoacetyl-CoA (R00238, EC 2.3.1.16, 2.3.1.9). Catalysed by acetyl-CoA C-acetyltransferase: DSD31_04690, DSD31_11060; acetyl-CoA acyltransferase: fadI, fadA.
* trans-Anhydromevalonate 5-phosphate <=> Isopentenyl phosphate. trans-Anhydromevalonate 5-phosphate <=> Isopentenyl phosphate + CO2 (R12895, EC 4.1.1.126). Catalysed by flavin prenyltransferase: DSD31_07360.
* 5-Methylphenazine-1-carboxylate <=> Pyocyanine. 5-Methylphenazine-1-carboxylate + NADH + Oxygen <=> Pyocyanine + NAD+ + CO2 + H2O (R11346, EC 1.14.13.218). Catalysed by 5-methylphenazine-1-carboxylate 1-monooxygenase: DSD31_13210.
* 2-Phosphoglycolate <=> Glycolate. 2-Phosphoglycolate + H2O <=> Glycolate + Orthophosphate (R01334, EC 3.1.3.18). Catalysed by phosphoglycolate phosphatase: DSD31_02000.
* Hydrogen peroxide <=> Oxygen. 2 Hydrogen peroxide <=> Oxygen + 2 H2O (R00009, EC 1.11.1.6). Catalysed by catalase: DSD31_15065.
* Glyoxylate + L-Glutamate <=> 2-Oxoglutarate + Glycine. Glycine + 2-Oxoglutarate <=> Glyoxylate + L-Glutamate (R00372, EC 2.6.1.-). Catalysed by 2-aminoadipate transaminase: DSD31_03705.
* Glycine <=> L-Serine. 5,10-Methylenetetrahydrofolate + Glycine + H2O <=> Tetrahydrofolate + L-Serine (R00945, EC 2.1.2.1). Catalysed by glycine hydroxymethyltransferase: DSD31_06475.
* Hydroxypyruvate <=> D-Glycerate. D-Glycerate + NAD+ <=> Hydroxypyruvate + NADH + H+ (R01388, EC 1.1.1.81). Catalysed by glyoxylate/hydroxypyruvate/2-ketogluconate reductase: DSD31_01075; glyoxylate/hydroxypyruvate reductase: DSD31_05905, DSD31_16000.
* Hydroxypyruvate <=> D-Glycerate. D-Glycerate + NADP+ <=> Hydroxypyruvate + NADPH + H+ (R01392, EC 1.1.1.79, 1.1.1.81). Catalysed by glyoxylate/hydroxypyruvate/2-ketogluconate reductase: DSD31_01075; glyoxylate/hydroxypyruvate reductase: DSD31_05905, DSD31_16000.
* Glycine <=> Ammonia. Glycine + Tetrahydrofolate + NAD+ <=> 5,10-Methylenetetrahydrofolate + Ammonia + CO2 + NADH + H+ (R01221, EC 1.4.1.27). Catalysed by glycine cleavage system P protein (glycine dehydrogenase): DSD31_04285; dihydrolipoyl dehydrogenase: lpdA (DSD31_21275); glycine cleavage system T protein (aminomethyltransferase): gcvT (DSD31_04275); glycine cleavage system H protein: gcvH (DSD31_04280).
* D-Fructose 6-phosphate <=> D-Mannose 6-phosphate. D-Mannose 6-phosphate <=> D-Fructose 6-phosphate (R00772, EC 5.3.1.8). Catalysed by mannose-6-phosphate isomerase: DSD31_11665.
* L-Galactose <=> L-Galactono-1,4-lactone. L-Galactose + NAD+ <=> L-Galactono-1,4-lactone + NADH + H+ (R07675, EC 1.1.1.122). Catalysed by D-threo-aldose 1-dehydrogenase: DSD31_08740.
* Anthraniloyl-CoA <=> 2-Methylquinolin-4-ol. Anthraniloyl-CoA + 2 Malonyl-CoA <=> 2-Methylquinolin-4-ol + 3 CO2 + 3 CoA (R12049, EC 2.3.1.-). Catalysed by acyl carrier protein: DSD31_01550, DSD31_01555, DSD31_15810.
* Indoleglycerol phosphate <=> Indole. Indoleglycerol phosphate <=> Indole + D-Glyceraldehyde 3-phosphate (R02340, EC 4.2.1.20). Catalysed by tryptophan synthase alpha chain: DSD31_14960; tryptophan synthase beta chain: trpB.
* L-Methionine <=> S-Adenosyl-L-methionine. Orthophosphate + Diphosphate + S-Adenosyl-L-methionine <=> ATP + L-Methionine + H2O (R00177, EC 2.5.1.6). Catalysed by S-adenosylmethionine synthetase: DSD31_04070, DSD31_10035.
* Serotonin <=> N-Acetylserotonin. Acetyl-CoA + Serotonin <=> CoA + N-Acetylserotonin (R02911, EC 2.3.1.87). Catalysed by aralkylamine N-acetyltransferase: DSD31_12815.
* Prephenate <=> L-Arogenate. Oxaloacetate + L-Arogenate <=> L-Aspartate + Prephenate (R01731, EC 2.6.1.57). Catalysed by aromatic-amino-acid transaminase: DSD31_19245, DSD31_24145.
* L-Arogenate <=> L-Phenylalanine. L-Arogenate <=> L-Phenylalanine + H2O + CO2 (R00691, EC 4.2.1.51, 4.2.1.91). Catalysed by cyclohexadienyl dehydratase: DSD31_05835; chorismate mutase / prephenate dehydratase: DSD31_06240.
* 3-Dehydroshikimate <=> 3,4-Dihydroxybenzoate. 3-Dehydroshikimate <=> 3,4-Dihydroxybenzoate + H2O (R01627, EC 4.2.1.118). Catalysed by 3-dehydroshikimate dehydratase: DSD31_10665.
* L-Lysine <=> Cadaverine. L-Lysine <=> Cadaverine + CO2 (R00462, EC 4.1.1.18). Catalysed by lysine decarboxylase: DSD31_19215, DSD31_20850.
* L-Glutamate + L-Cysteine => gamma-L-Glutamyl-L-cysteine. ATP + L-Glutamate + L-Cysteine <=> ADP + Orthophosphate + gamma-L-Glutamyl-L-cysteine (R00894, EC 6.3.2.2). Catalysed by glutamate---cysteine ligase: gshA (DSD31_05625).
* trans,trans-Farnesyl diphosphate <=> di-trans,poly-cis-Undecaprenyl diphosphate. trans,trans-Farnesyl diphosphate + 8 Isopentenyl diphosphate <=> di-trans,poly-cis-Undecaprenyl diphosphate + 8 Diphosphate (R06447, EC 2.5.1.31). Catalysed by undecaprenyl diphosphate synthase: DSD31_20910.
* trans,trans-Farnesyl diphosphate <=> all-trans-Octaprenyl diphosphate. trans,trans-Farnesyl diphosphate + 5 Isopentenyl diphosphate <=> all-trans-Octaprenyl diphosphate + 5 Diphosphate (R09248, EC 2.5.1.90). Catalysed by octaprenyl-diphosphate synthase: DSD31_02840.
* Acyl-carrier protein + Malonyl-CoA <=> Malonyl-[acyl-carrier protein]. Malonyl-CoA + Acyl-carrier protein <=> CoA + Malonyl-[acyl-carrier protein] (R01626, EC 2.3.1.39). Catalysed by [acyl-carrier-protein] S-malonyltransferase: fabD (DSD31_15820).
* Acetyl-CoA <=> Malonyl-CoA. ATP + Acetyl-CoA + HCO3- <=> ADP + Orthophosphate + Malonyl-CoA (R00742, EC 6.4.1.2). Catalysed by acetyl-CoA carboxylase, biotin carboxylase subunit: accC (DSD31_02480); acetyl-CoA carboxylase carboxyl transferase subunit alpha: accA (DSD31_20855); acetyl-CoA carboxylase carboxyl transferase subunit beta: accD (DSD31_07335); acetyl-CoA carboxylase biotin carboxyl carrier protein: DSD31_02485.
* Acetaldehyde <=> Acetate. Acetaldehyde + NAD+ + H2O <=> Acetate + NADH + H+ (R00710, EC 1.2.1.3). Catalysed by aldehyde dehydrogenase (NAD+): DSD31_07430.
* Acetate <=> Acetyl-CoA. ATP + Acetate + CoA <=> AMP + Diphosphate + Acetyl-CoA (R00235, EC 6.2.1.1). Catalysed by acetyl-CoA synthetase: acs (DSD31_23980).
* Propanoyl-CoA + Acetyl-CoA <=> 2-Methylacetoacetyl-CoA. Propanoyl-CoA + Acetyl-CoA <=> CoA + 2-Methylacetoacetyl-CoA (R00927, EC 2.3.1.16). Catalysed by acetyl-CoA acyltransferase: fadI, fadA.
* cis-beta-D-Glucosyl-2-hydroxycinnamate <=> cis-2-Hydroxycinnamate. cis-beta-D-Glucosyl-2-hydroxycinnamate + H2O <=> cis-2-Hydroxycinnamate + D-Glucose (R04998, EC 3.2.1.21). Catalysed by beta-glucosidase: DSD31_08065, DSD31_14910.
* Acetaldehyde <=> Acetate. Acetaldehyde + NADP+ + H2O <=> Acetate + NADPH + H+ (R00711, EC 1.2.1.-). Catalysed by aldehyde dehydrogenase: DSD31_05775.
* Malonyl-CoA <=> Dodecanoyl-[acyl-carrier protein]. Malonyl-CoA + Acetyl-CoA <=> Dodecanoyl-[acyl-carrier protein] (R11671). Catalysed by 3-oxoacyl-[acyl-carrier protein] reductase: DSD31_01495, DSD31_04555, DSD31_13250, DSD31_15815, DSD31_20540; enoyl-[acyl-carrier protein] reductase I: fabI (DSD31_14795); [acyl-carrier-protein] S-malonyltransferase: fabD.
* L-Aspartate <=> Oxaloacetate. L-Aspartate + 2-Oxoglutarate <=> Oxaloacetate + L-Glutamate (R00355, EC 2.6.1.1). Catalysed by aspartate aminotransferase: DSD31_16745.
* Oxaloacetate <=> Phosphoenolpyruvate. ATP + Oxaloacetate <=> ADP + Phosphoenolpyruvate + CO2 (R00341, EC 4.1.1.49). Catalysed by phosphoenolpyruvate carboxykinase (ATP): pckA (DSD31_01905).
* Phosphoenolpyruvate + Glycerone <=> Pyruvate + Glycerone phosphate (R01012, EC 2.7.1.121). Catalysed by phosphoenolpyruvate---glycerone phosphotransferase subunit DhaK: DSD31_03365.
* Pyruvate <=> Phosphoenolpyruvate. ATP + Pyruvate + H2O <=> AMP + Phosphoenolpyruvate + Orthophosphate (R00199, EC 2.7.9.2). Catalysed by pyruvate, water dikinase: DSD31_10565.
* Pyruvate <=> Phosphoenolpyruvate. ATP + Pyruvate <=> ADP + Phosphoenolpyruvate (R00200, EC 2.7.1.40). Catalysed by pyruvate kinase: pyk (DSD31_09355), DSD31_10650.
* Pyruvate <=> Acetyl-CoA. Pyruvate + CoA + NAD+ <=> Acetyl-CoA + CO2 + NADH + H+ (R00209, EC 1.2.1.104). Catalysed by pyruvate dehydrogenase E1 component: aceE (DSD31_21290); dihydrolipoyl dehydrogenase: lpdA; pyruvate dehydrogenase E2 component (dihydrolipoyllysine-residue acetyltransferase): DSD31_21285.
* Pyruvate <=> Acetyl-CoA. 2 Reduced ferredoxin + Acetyl-CoA + CO2 + 2 H+ <=> 2 Oxidized ferredoxin + Pyruvate + CoA (R01196, EC 1.2.7.1). Catalysed by pyruvate-ferredoxin/flavodoxin oxidoreductase: nifJ (DSD31_14255).
* 4-Coumarate <=> 4-Hydroxystyrene. 4-Coumarate <=> 4-Hydroxystyrene + CO2 (R02952, EC 4.1.1.102). Catalysed by flavin prenyltransferase: DSD31_07360.
* Sinapyl alcohol <=> Syringyl lignin (R03919, EC 1.11.1.21). Catalysed by catalase-peroxidase: katG (DSD31_13140).
* Dopamine <=> 3,4-Dihydroxyphenylacetaldehyde. Dopamine + H2O + Oxygen <=> 3,4-Dihydroxyphenylacetaldehyde + Ammonia + Hydrogen peroxide (R04300, EC 1.4.3.21). Catalysed by primary-amine oxidase: DSD31_14180.
* L-Tyrosine <=> 3-(4-Hydroxyphenyl)pyruvate. L-Tyrosine + 2-Oxoglutarate <=> 3-(4-Hydroxyphenyl)pyruvate + L-Glutamate (R00734, EC 2.6.1.1, 2.6.1.57, 2.6.1.9). Catalysed by aspartate aminotransferase: DSD31_16745; histidinol-phosphate aminotransferase: DSD31_08560; aromatic-amino-acid transaminase: DSD31_19245, DSD31_24145.
* Coniferyl alcohol <=> Guaiacyl lignin (R02596, EC 1.11.1.21). Catalysed by catalase-peroxidase: katG.
* 4-Coumaryl alcohol <=> p-Hydroxyphenyl lignin (R04007, EC 1.11.1.21). Catalysed by catalase-peroxidase: katG.
* Dimethylallyl diphosphate <=> tRNA containing 6-isopentenyladenosine. Dimethylallyl diphosphate + tRNA adenine <=> Diphosphate + tRNA containing 6-isopentenyladenosine (R01122, EC 2.5.1.75). Catalysed by tRNA dimethylallyltransferase: DSD31_23550.
* Dimethylallyl diphosphate <=> 1-Hydroxy-2-methyl-2-butenyl 4-diphosphate. Dimethylallyl diphosphate + 2 Oxidized ferredoxin + H2O <=> 1-Hydroxy-2-methyl-2-butenyl 4-diphosphate + 2 Reduced ferredoxin + 2 H+ (R08210, EC 1.17.7.4). Catalysed by 4-hydroxy-3-methylbut-2-en-1-yl diphosphate reductase: DSD31_21775.
* Menaquinone <=> Menaquinol. Menaquinone + H+ + NADH <=> Menaquinol + NAD+ (R02964, EC 1.6.5.2). Catalysed by NAD(P)H dehydrogenase (quinone): DSD31_22455; NAD(P)H dehydrogenase (quinone): DSD31_16135; NAD(P)H dehydrogenase (quinone): DSD31_23350.
* Phenazine-1-carboxylate <=> 1-Hydroxyphenazine. Phenazine-1-carboxylate + NADH + Oxygen + H+ <=> 1-Hydroxyphenazine + NAD+ + CO2 + H2O (R11578, EC 1.14.13.218). Catalysed by 5-methylphenazine-1-carboxylate 1-monooxygenase: DSD31_13210.
* Isochorismate <=> (2S,3S)-2,3-Dihydro-2,3-dihydroxybenzoate. Isochorismate + H2O <=> (2S,3S)-2,3-Dihydro-2,3-dihydroxybenzoate + Pyruvate (R03037, EC 3.3.2.1). Catalysed by bifunctional isochorismate lyase / aryl carrier protein: DSD31_18550.
* (2S,3S)-2,3-Dihydro-2,3-dihydroxybenzoate <=> 2,3-Dihydroxybenzoate. (2S,3S)-2,3-Dihydro-2,3-dihydroxybenzoate + NAD+ <=> 2,3-Dihydroxybenzoate + NADH + H+ (R01505, EC 1.3.1.28). Catalysed by 2,3-dihydro-2,3-dihydroxybenzoate dehydrogenase: DSD31_18545.
* 2,3-Dihydroxybenzoate <=> Enterochelin. 6 ATP + 3 2,3-Dihydroxybenzoate + 3 L-Serine <=> Enterochelin + 6 AMP + 6 Diphosphate (R07644, EC 6.3.2.14). Catalysed by bifunctional isochorismate lyase / aryl carrier protein: DSD31_18550; enterobactin synthetase component D / holo-[acyl-carrier protein] synthase: DSD31_18625; 2,3-dihydroxybenzoate---[aryl-carrier protein] ligase: DSD31_18555; L-serine---[L-seryl-carrier protein] ligase: entF (DSD31_18605).
* Isochorismate <=> Salicylate. Isochorismate <=> Salicylate + Pyruvate (R06602, EC 4.2.99.21). Catalysed by salicylate synthetase: ybtS (DSD31_08925).
* Phylloquinol <=> Phylloquinone. Phylloquinone + NADH + H+ <=> Phylloquinol + NAD+ (R03816, EC 1.6.5.2). Catalysed by NAD(P)H dehydrogenase (quinone): DSD31_22455; NAD(P)H dehydrogenase (quinone): DSD31_16135; NAD(P)H dehydrogenase (quinone): DSD31_23350.
* (S)-2-Acetolactate <=> (R)-Acetoin. (S)-2-Acetolactate <=> (R)-Acetoin + CO2 (R02948, EC 4.1.1.5). Catalysed by acetolactate decarboxylase: budA (DSD31_11025).
* Diacetyl <=> (S)-Acetoin. Diacetyl + NADH + H+ <=> (S)-Acetoin + NAD+ (R09078, EC 1.1.1.304). Catalysed by meso-butanediol dehydrogenase / (S,S)-butanediol dehydrogenase / diacetyl reductase: DSD31_04410, DSD31_11015, DSD31_18670.
* L-Valine <=> 3-Methyl-2-oxobutanoic acid. L-Valine + Pyruvate <=> 3-Methyl-2-oxobutanoic acid + L-Alanine (R01215, EC 2.6.1.66). Catalysed by valine--pyruvate aminotransferase: DSD31_00960; alanine-synthesizing transaminase: DSD31_07485.
* L-Histidine <=> Histamine. L-Histidine <=> Histamine + CO2 (R01167, EC 4.1.1.22). Catalysed by histidine decarboxylase: DSD31_00220.
* 2-Oxoglutarate <=> Succinyl-CoA. 2-Oxoglutarate + CoA + NAD+ <=> Succinyl-CoA + CO2 + NADH + H+ (R08549, EC 1.2.1.105). Catalysed by 2-oxoglutarate dehydrogenase E1 component: sucA (DSD31_17900); dihydrolipoyl dehydrogenase: lpdA; 2-oxoglutarate dehydrogenase E2 component (dihydrolipoamide succinyltransferase): DSD31_17895.
* L-Glutamate <=> 2-Oxoglutarate. 2 L-Glutamate + NADP+ <=> L-Glutamine + 2-Oxoglutarate + NADPH + H+ (R00114, EC 1.4.1.13). Catalysed by glutamate synthase (NADPH) large chain: DSD31_02710; glutamate synthase (NADPH) small chain: DSD31_02705.
* L-Glutamate <=> L-Glutamyl 5-phosphate. ATP + L-Glutamate <=> ADP + L-Glutamyl 5-phosphate (R00239, EC 2.7.2.11). Catalysed by glutamate 5-kinase: DSD31_20425.
* L-Glutamate <=> N-Acetyl-L-glutamate. Acetyl-CoA + L-Glutamate <=> CoA + N-Acetyl-L-glutamate (R00259, EC 2.3.1.1). Catalysed by amino-acid N-acetyltransferase: DSD31_04900.
* N-Acetyl-L-glutamate <=> N-Acetyl-L-glutamate 5-phosphate. ATP + N-Acetyl-L-glutamate <=> ADP + N-Acetyl-L-glutamate 5-phosphate (R02649, EC 2.7.2.8). Catalysed by acetylglutamate kinase: argB (DSD31_25130).
* L-Glutamate + L-Aspartate 4-semialdehyde <=> 2-Oxoglutarate + L-2,4-Diaminobutanoate (R06977, EC 2.6.1.76). Catalysed by diaminobutyrate-2-oxoglutarate transaminase: DSD31_13025.
* Links L-2,4-Diaminobutanoate and 1,3-Diaminopropane. L-2,4-Diaminobutanoate <=> 1,3-Diaminopropane + CO2 (R07650, EC 4.1.1.86). Catalysed by L-2,4-diaminobutyrate decarboxylase: DSD31_13030.
* Uroporphyrinogen I <=> Coproporphyrinogen I. Uroporphyrinogen I <=> Coproporphyrinogen I + 4 CO2 (R04972, EC 4.1.1.37). Catalysed by uroporphyrinogen decarboxylase: DSD31_24470.
* Heme <=> Heme O. Heme + H2O + trans,trans-Farnesyl diphosphate <=> Heme O + Diphosphate (R07411, EC 2.5.1.141). Catalysed by heme o synthase: DSD31_19855.
* 3-Phospho-D-glycerate <=> 3-Phospho-D-glyceroyl phosphate. ATP + 3-Phospho-D-glycerate <=> ADP + 3-Phospho-D-glyceroyl phosphate (R01512, EC 2.7.2.3). Catalysed by phosphoglycerate kinase: DSD31_04185.
* 3-Phospho-D-glycerate <=> 3-Phosphonooxypyruvate. 3-Phospho-D-glycerate + NAD+ <=> 3-Phosphonooxypyruvate + NADH + H+ (R01513, EC 1.1.1.95). Catalysed by D-3-phosphoglycerate dehydrogenase / 2-oxoglutarate reductase: DSD31_04225, DSD31_18430.
* L-Serine <=> Pyruvate. L-Serine <=> Pyruvate + Ammonia (R00220, EC 4.3.1.17, 4.3.1.19). Catalysed by L-serine dehydratase: DSD31_05075, DSD31_09580, DSD31_09930; threonine dehydratase: DSD31_09905, DSD31_14415, ilvA (DSD31_25005).
* L-Serine <=> O-Phospho-L-serine. O-Phospho-L-serine + H2O <=> L-Serine + Orthophosphate (R00582, EC 3.1.3.3). Catalysed by phosphoserine phosphatase: DSD31_21960.
* O-Phospho-L-serine <=> 3-Phosphonooxypyruvate. O-Phospho-L-serine + 2-Oxoglutarate <=> 3-Phosphonooxypyruvate + L-Glutamate (R04173, EC 2.6.1.52). Catalysed by phosphoserine aminotransferase: DSD31_16850.
* L-Serine <=> L-Cysteine. L-Serine + Hydrogen sulfide <=> L-Cysteine + H2O (R00891, EC 4.2.1.22). Catalysed by cystathionine beta-synthase: DSD31_03775.
* L-Serine <=> L-Cystathionine. L-Serine + L-Homocysteine <=> L-Cystathionine + H2O (R01290, EC 4.2.1.22). Catalysed by cystathionine beta-synthase: DSD31_03775.
* L-Cystathionine <=> L-Cysteine. L-Cystathionine + H2O <=> L-Cysteine + Ammonia + 2-Oxobutanoate (R01001, EC 4.4.1.1). Catalysed by cystathionine gamma-lyase: DSD31_03770, DSD31_23775.
* L-Cystathionine <=> L-Homocysteine. L-Cystathionine + H2O <=> L-Homocysteine + Ammonia + Pyruvate (R01286, EC 4.4.1.13). Catalysed by cysteine-S-conjugate beta-lyase: DSD31_03650, DSD31_22335; cysteine-S-conjugate beta-lyase: DSD31_11645.
* L-Homocysteine <=> L-Methionine. 5-Methyltetrahydrofolate + L-Homocysteine <=> Tetrahydrofolate + L-Methionine (R00946, EC 2.1.1.13). Catalysed by 5-methyltetrahydrofolate--homocysteine methyltransferase: DSD31_24365.
* 2-(2'-Methylthio)ethylmalic acid <=> 3-(2'-Methylthio)ethylmalic acid (R08620, EC 4.2.1.170). Catalysed by 3-isopropylmalate/(R)-2-methylmalate dehydratase large subunit: leuC.
* 2-Oxo-5-methylthiopentanoic acid <=> Homomethionine. 2-Oxo-5-methylthiopentanoic acid + L-Amino acid <=> Homomethionine + 2-Oxo acid (R08622, EC 2.6.1.-). Catalysed by branched-chain amino acid aminotransferase: ilvE.
* L-Homocysteine <=> L-Methionine. 5-Methyltetrahydropteroyltri-L-glutamate + L-Homocysteine <=> Tetrahydropteroyltri-L-glutamate + L-Methionine (R04405, EC 2.1.1.14). Catalysed by 5-methyltetrahydropteroyltriglutamate--homocysteine methyltransferase: DSD31_15470, DSD31_24755.
* L-Homocysteine <=> L-Methionine. S-Methyl-L-methionine + L-Homocysteine <=> 2 L-Methionine (R11063, EC 2.1.1.10). Catalysed by homocysteine S-methyltransferase: DSD31_20305.
* D-Glycerate <=> 2-Phospho-D-glycerate. D-Glycerate + ATP <=> 2-Phospho-D-glycerate + ADP (R08572, EC 2.7.1.165). Catalysed by glycerate 2-kinase: garK (DSD31_03135), DSD31_05130, DSD31_08775.
* 2-Phospho-D-glycerate <=> Phosphoenolpyruvate. 2-Phospho-D-glycerate <=> Phosphoenolpyruvate + H2O (R00658, EC 4.2.1.11). Catalysed by enolase 1/2/3: DSD31_05160.
* 2-Phospho-D-glycerate <=> 3-Phospho-D-glycerate (R01518, EC 5.4.2.11, 5.4.2.12). Catalysed by 2,3-bisphosphoglycerate-dependent phosphoglycerate mutase: DSD31_17770; 2,3-bisphosphoglycerate-independent phosphoglycerate mutase: DSD31_00770; 2,3-bisphosphoglycerate-dependent phosphoglycerate mutase: DSD31_15415, DSD31_21925.
* Ammonia <=> Carbamoyl phosphate. ATP + Ammonia + HCO3- <=> ADP + Carbamoyl phosphate + H2O (R00150, EC 2.7.2.2). Catalysed by carbamate kinase: arcC (DSD31_11235), arcC (DSD31_16490), DSD31_19195, DSD31_23010.
* Ammonia <=> L-Glutamine. L-Glutamine + H2O <=> L-Glutamate + Ammonia (R00256, EC 3.5.1.2, 6.3.5.5). Catalysed by glutaminase: DSD31_12605; carbamoyl-phosphate synthase large subunit: DSD31_21705; carbamoyl-phosphate synthase small subunit: DSD31_21710.
* L-Proline <=> (S)-1-Pyrroline-5-carboxylate. L-Proline + NAD+ <=> (S)-1-Pyrroline-5-carboxylate + NADH + H+ (R01248, EC 1.5.1.2). Catalysed by pyrroline-5-carboxylate reductase: DSD31_20170.
* L-Proline <=> (S)-1-Pyrroline-5-carboxylate. L-Proline + NADP+ <=> (S)-1-Pyrroline-5-carboxylate + NADPH + H+ (R01251, EC 1.5.1.2). Catalysed by pyrroline-5-carboxylate reductase: DSD31_20170.
* L-Proline <=> (S)-1-Pyrroline-5-carboxylate. L-Proline + Quinone <=> (S)-1-Pyrroline-5-carboxylate + Hydroquinone (R01253, EC 1.5.5.2). Catalysed by RHH-type transcriptional regulator, proline utilization regulon repressor / proline dehydrogenase / delta 1-pyrroline-5-carboxylate dehydrogenase: DSD31_16080.
* ATP + Glycerol <=> ADP + sn-Glycerol 3-phosphate (R00847, EC 2.7.1.30). Catalysed by glycerol kinase: glpK (DSD31_00530), DSD31_13750, DSD31_18645.
* Links Glycerol and Glycerone. Glycerol + NAD+ <=> Glycerone + NADH + H+ (R01034, EC 1.1.1.6). Catalysed by glycerol dehydrogenase: DSD31_03370, DSD31_25165.
* ATP + Glycerone <=> ADP + Glycerone phosphate (R01011, EC 2.7.1.29). Catalysed by glycerone kinase: dhaK (DSD31_03350).
* Links D-Glyceraldehyde and D-Glycerate. D-Glyceraldehyde + NAD+ + H2O <=> D-Glycerate + NADH + H+ (R01752, EC 1.2.1.3). Catalysed by aldehyde dehydrogenase (NAD+): DSD31_07430.
* Phosphatidate <=> CDP-diacylglycerol. CDP-diacylglycerol + H2O <=> CMP + Phosphatidate (R01797, EC 3.6.1.26). Catalysed by CDP-diacylglycerol pyrophosphatase: DSD31_00550.
* CDP-diacylglycerol <=> Phosphatidylserine. CDP-diacylglycerol + L-Serine <=> CMP + Phosphatidylserine (R01800, EC 2.7.8.8). Catalysed by CDP-diacylglycerol---serine O-phosphatidyltransferase: DSD31_06300.
* Phosphatidylserine <=> Phosphatidylethanolamine. Phosphatidylserine <=> Phosphatidylethanolamine + CO2 (R02055, EC 4.1.1.65). Catalysed by phosphatidylserine decarboxylase: psd (DSD31_23615).
* Phosphatidate <=> CDP-diacylglycerol. CTP + Phosphatidate <=> Diphosphate + CDP-diacylglycerol (R01799, EC 2.7.7.41). Catalysed by phosphatidate cytidylyltransferase: DSD31_20905.
* Phosphatidate <=> 1-Acyl-sn-glycerol 3-phosphate. Phosphatidate + CoA <=> 1-Acyl-sn-glycerol 3-phosphate + Acyl-CoA (R02241, EC 2.3.1.51). Catalysed by 1-acyl-sn-glycerol-3-phosphate acyltransferase: DSD31_03600.
* 1,2-Diacyl-sn-glycerol <=> Phosphatidate. ATP + 1,2-Diacyl-sn-glycerol <=> ADP + Phosphatidate (R02240, EC 2.7.1.107). Catalysed by diacylglycerol kinase (ATP): DSD31_24210.
* ADP <=> ATP. ATP + NDP <=> ADP + Nucleoside triphosphate (R00331, EC 2.7.4.6). Catalysed by nucleoside-diphosphate kinase: DSD31_06630.
* L-Glutamate 5-semialdehyde <=> L-Glutamyl 5-phosphate. L-Glutamate 5-semialdehyde + Orthophosphate + NADP+ <=> L-Glutamyl 5-phosphate + NADPH + H+ (R03313, EC 1.2.1.41). Catalysed by glutamate-5-semialdehyde dehydrogenase: proA (DSD31_20430).
* N-Acetyl-L-glutamate 5-semialdehyde <=> N-Acetyl-L-glutamate 5-phosphate. N-Acetyl-L-glutamate 5-semialdehyde + Orthophosphate + NADP+ <=> N-Acetyl-L-glutamate 5-phosphate + NADPH + H+ (R03443, EC 1.2.1.38). Catalysed by N-acetyl-gamma-glutamyl-phosphate reductase: DSD31_25135.
* L-Ornithine <=> Putrescine. L-Ornithine <=> Putrescine + CO2 (R00670, EC 4.1.1.17). Catalysed by ornithine decarboxylase: DSD31_03895, speF (DSD31_18030).
* N-Methylputrescine <=> 1-Methylpyrrolinium. N-Methylputrescine + Oxygen + H+ <=> 1-Methylpyrrolinium + Hydrogen peroxide + Ammonia (R04027, EC 1.4.3.21). Catalysed by primary-amine oxidase: DSD31_14180.
* S-Adenosylmethioninamine + Putrescine <=> Spermidine. S-Adenosylmethioninamine + Putrescine <=> 5'-Methylthioadenosine + Spermidine (R01920, EC 2.5.1.16). Catalysed by spermidine synthase: DSD31_21235.
* sn-Glycerol 3-phosphate <=> Glycerone phosphate. sn-Glycerol 3-phosphate + NAD+ <=> Glycerone phosphate + NADH + H+ (R00842, EC 1.1.1.94). Catalysed by glycerol-3-phosphate dehydrogenase (NAD(P)+): DSD31_00790.
* sn-Glycerol 3-phosphate <=> Glycerone phosphate. sn-Glycerol 3-phosphate + NADP+ <=> Glycerone phosphate + NADPH + H+ (R00844, EC 1.1.1.94). Catalysed by glycerol-3-phosphate dehydrogenase (NAD(P)+): DSD31_00790.
